Squalene and cholesterol synthesis in Stenotrophomonas maltophilia R551 3
Subsystem of AGORA2 Stenotrophomonas maltophilia R551 3, a genome-scale metabolic model of Stenotrophomonas maltophilia R551 3, version 2.01. It holds 3 reactions and 5 genes.

- (R)-5-Diphosphomevalonate + ATP → ADP + CO2 + Isopentenyl diphosphate + phosphate in the cytosol. Diphosphomevalonate Decarboxylase, Cytosol, encoded by WP_012511848.1. MetaNetX MNXR68753.
- Farnesyl diphosphate ⇌ alpha-Farnesene + Diphosphate in the cytosol. (2E,6E)-farnesyl-diphosphate diphosphate-lyase(alpha-farnesene-forming), encoded by WP_012511727.1 or SMAL_RS14540.
- ATP + (R)-mevalonate → (R)-5-phosphonatomevalonate(3-) + ADP + H+ in the cytosol. Mevalonate Kinase (ATP) Cytosol, encoded by WP_012510900.1 or SMAL_RS09105. MetaNetX MNXR3507.